One subsystem of Path2Models BMID000000142333, a genome-scale metabolic model of Lactobacillus delbrueckii subsp. bulgaricus (strain 2038): 10 reactions and 7 genes.
The model assigns no subsystems; reactions are grouped by the KEGG pathway of their KEGG reaction, so a group may be only a fragment of its pathway. Arrows are two-way because the pipeline did not curate directions.

- H(+) + AMP + Holo-[carboxylase] <-> biotinyl-5'-AMP + Apo-[carboxylase] in the intracellular. Biotinyl-5'-AMP:apo-[carboxylase] ligase (AMP-forming) (EC 6.3.4.10, 6.3.4.11, 6.3.4.15, 6.3.4.9), encoded by LBU_0772.
- H(+) + ATP + biotin <-> diphosphate(3-) + biotinyl-5'-AMP in the intracellular. biotin:CoA ligase (AMP-forming) (EC 6.2.1.11, 6.3.4.10, 6.3.4.11, 6.3.4.15, 6.3.4.9), encoded by LBU_0772.
- H(+) + NADPH + 3-Ketoglutaryl-[acp] methyl ester <-> NADP(+) + 3-Hydroxyglutaryl-[acp] methyl ester in the intracellular. 3-hydroxyglutaryl-[acp]-methyl-ester:NADP+ oxidoreductase (EC 1.1.1.100), encoded by LBU_0499 or LBU_0764.
- H2O + Enoylglutaryl-[acp] methyl ester <-> 3-Hydroxyglutaryl-[acp] methyl ester in the intracellular. 3-hydroxyglutaryl-[acp]-methyl-ester hydro-lyase (EC 4.2.1.59), encoded by LBU_0767 or LBU_1476.
- H(+) + NADPH + Enoylglutaryl-[acp] methyl ester <-> NADP(+) + Glutaryl-[acp] methyl ester in the intracellular. glutaryl-[acp]-methyl-ester:NADP+ oxidoreductase (EC 1.3.1.10), encoded by LBU_0771.
- CO(2) + holo-[acyl-carrier protein] + 3-Ketopimeloyl-[acp] methyl ester <-> carboxyacetyl-[acyl-carrier protein] + Glutaryl-[acp] methyl ester in the intracellular. glutaryl-[acp]-methyl-ester:malonyl-[acyl-carrier protein] C-acyltransferase (decarboxylating) (EC 2.3.1.179, 2.3.1.41), encoded by LBU_0765.
- CO(2) + holo-[acyl-carrier protein] + 3-Ketoglutaryl-[acp] methyl ester <-> carboxyacetyl-[acyl-carrier protein] + Malonyl-[acp] methyl ester in the intracellular. malonyl-[acyl-carrier protein]-methyl-ester:malonyl-[acyl-carrier protein] C-acyltransferase (EC 2.3.1.179, 2.3.1.41), encoded by LBU_0765.
- H(+) + NADPH + 3-Ketopimeloyl-[acp] methyl ester <-> NADP(+) + 3-Hydroxypimeloyl-[acp] methyl ester in the intracellular. 3-hydroxypimeloyl-[acp]-methyl-ester:NADP+ oxidoreductase (EC 1.1.1.100), encoded by LBU_0499 or LBU_0764.
- H2O + Enoylpimeloyl-[acp] methyl ester <-> 3-Hydroxypimeloyl-[acp] methyl ester in the intracellular. 3-hydroxypimeloyl-[acp]-methyl-ester hydro-lyase (EC 4.2.1.59), encoded by LBU_0767 or LBU_1476.
- H(+) + NADPH + Enoylpimeloyl-[acp] methyl ester <-> Pimelyl-[acyl-carrier protein] methyl ester + NADP(+) in the intracellular. pimelyl-[acyl-carrier protein]-methyl-ester:NADP+ oxidoreductase (EC 1.3.1.10), encoded by LBU_0771.

Subsystem: Biotin metabolism